Nucleotide sugar metabolism in Cutibacterium acnes HL050PA2
Subsystem of AGORA2 Cutibacterium acnes HL050PA2, a genome-scale metabolic model of Cutibacterium acnes HL050PA2, version 2.01. It holds 3 reactions and 5 genes.

1. CDP-3,6-dideoxy-D-glucose 2-epimerase (DDOGE)
   CDP-3,6-dideoxy-D-glucose ⇌ CDP-3,6-dideoxy-D-mannose  (cytosol)
   Genes: HMPREF9599_RS09005

2. Glucose-1-Phosphate Thymidylyltransferase (G1PTT), EC 2.7.7.24
   dTTP + D-Glucose 1-phosphate + H+ → dTDP-glucose(2-) + Diphosphate  (cytosol)
   Genes: WP_002520856.1 or HMPREF9599_RS10025

3. ATP:D-ribose-5-phosphate 1-phosphotransferase (R5PPT)
   ATP + alpha-D-Ribose 5-phosphate ⇌ ADP + H+ + D-Ribose 1,5-bisphosphate  (cytosol)
   Genes: WP_002521681.1 or HMPREF9599_RS02460